Pyrimidine catabolism in Rudanella lutea DSM 19387
Subsystem of AGORA 1.03 Rudanella lutea DSM 19387, a genome-scale metabolic model of Rudanella lutea DSM 19387. It holds 11 reactions and 14 genes.

- 5,6-dihydrouracil + H2O -> N-carbamoyl-beta-alaninate + H+ in the cytosol. Dihydropyrimidinase (5, 6-Dihydrouracil) (EC 3.5.2.2), encoded by g.29244.CDS.2082 or g.29244.CDS.2242 or g.29244.CDS.963 or g.29244.CDS.927 or g.29244.CDS.2581 or g.29244.CDS.4984 or g.29244.CDS.299.
- 5,6-dihydrothymine + H2O -> 3-Ureidoisobutyrate + H+ in the cytosol. Dihydropyrimidinase (Dihydrothymine) (EC 3.5.2.2), encoded by g.29244.CDS.4984 or g.29244.CDS.299 or g.29244.CDS.2242 or g.29244.CDS.2082 or g.29244.CDS.963 or g.29244.CDS.927 or g.29244.CDS.2581.
- dUTP + H2O -> dUMP + H+ + Diphosphate in the cytosol. DUTP Diphosphatase (EC 3.6.1.-, 3.6.1.23, 3.6.1.9), encoded by g.29244.CDS.1711.
- dUMP + H2O -> Deoxyuridine + phosphate in the cytosol. 5-Nucleotidase (dUMP) (EC 3.1.3.5, 3.1.3.89), encoded by (g.29244.CDS.2887 or g.29244.CDS.3957 or g.29244.CDS.2564) or g.29244.CDS.847.
- dCMP + H2O -> Deoxycytidine + phosphate in the cytosol. 5-Nucleotidase (dCMP) (EC 3.1.3.5, 3.1.3.89), encoded by g.29244.CDS.3957 or g.29244.CDS.2564 or g.29244.CDS.2887.
- Deoxycytidine + H2O + H+ -> Deoxyuridine + Ammonium in the cytosol. Deoxycytidine Deaminase (EC 3.5.4.5), encoded by g.29244.CDS.1703.
- CMP + H2O -> Cytidine + phosphate in the cytosol. 5-Nucleotidase (CMP) (EC 3.1.3.5, 3.1.3.91), encoded by g.29244.CDS.3957 or g.29244.CDS.2564 or g.29244.CDS.2887.
- Cytidine + H2O + H+ -> Ammonium + Uridine in the cytosol. Cytidine Deaminase (EC 3.5.4.5), encoded by g.29244.CDS.1703.
- dTMP + H2O -> phosphate + Thymidine in the cytosol. 5-Nucleotidase (dTMP) (EC 3.1.3.35, 3.1.3.5, 3.1.3.89), encoded by g.29244.CDS.2887 or g.29244.CDS.2564 or g.29244.CDS.3957.
- H2O + P1,P4-Bis(5-uridyl) tetraphosphate; UppppU <-> 2 H+ + UMP + UTP in the cytosol. P1,P4-Bis(5-nucleosyl)-tetraphosphate nucleotidohydrolase, encoded by g.29244.CDS.335.
- H2O + UMP -> phosphate + Uridine in the cytosol. 5-Nucleotidase (UMP) (EC 3.1.3.5), encoded by g.29244.CDS.2887 or g.29244.CDS.2564 or g.29244.CDS.3957.

Genes: g.29244.CDS.1703, g.29244.CDS.2082, g.29244.CDS.2242, g.29244.CDS.963, g.29244.CDS.927, g.29244.CDS.2581, g.29244.CDS.4984, g.29244.CDS.299, g.29244.CDS.1711, g.29244.CDS.2887, g.29244.CDS.3957, g.29244.CDS.2564, g.29244.CDS.847, g.29244.CDS.335